Rab11 family-interacting protein 2 (gene RAB11FIP2, UniProt Q7L804, HMDBP08540, locus 10q26.11); also called NRip11, Rab11-FIP2 (part 2 of 11)

Organism: Homo sapiens

Associated metabolites:
PA(18:1(11Z)/20:4(5Z,8Z,11Z,13E)-OH(15S)); PA(18:1(11Z)/20:4(5Z,8Z,11Z,14Z)); PA(18:1(11Z)/20:4(5Z,8Z,11Z,14Z)-OH(16R)); PA(18:1(11Z)/20:4(5Z,8Z,11Z,14Z)-OH(17)); PA(18:1(11Z)/20:4(5Z,8Z,11Z,14Z)-OH(18R)); PA(18:1(11Z)/20:4(5Z,8Z,11Z,14Z)-OH(19S)); PA(18:1(11Z)/20:4(5Z,8Z,11Z,14Z)-OH(20)); PA(18:1(11Z)/20:4(6E,8Z,11Z,13E)-2OH(5S,15S)); PA(18:1(11Z)/20:4(6E,8Z,11Z,14Z)+=O(5)); PA(18:1(11Z)/20:4(6E,8Z,11Z,14Z)-OH(5S)); PA(18:1(11Z)/20:4(6Z,8E,10E,14Z)-2OH(5S,12R)); PA(18:1(11Z)/20:4(7E,9E,11Z,13E)-3OH(5S,6R,15S)); PA(18:1(11Z)/20:4(8Z,11Z,14Z,17Z)); PA(18:1(11Z)/20:4(8Z,11Z,14Z,17Z)-2OH(5S,6R)); PA(18:1(11Z)/20:5(5Z,8Z,10E,14Z,17Z)-OH(12)); PA(18:1(11Z)/20:5(5Z,8Z,11Z,14Z,16E)-OH(18)); PA(18:1(11Z)/20:5(5Z,8Z,11Z,14Z,16E)-OH(18R)); PA(18:1(11Z)/20:5(5Z,8Z,11Z,14Z,17Z)); PA(18:1(11Z)/20:5(6E,8Z,11Z,14Z,17Z)-OH(5)); PA(18:1(11Z)/20:5(7Z,9Z,11E,13E,17Z)-3OH(5,6,15)); PA(18:1(11Z)/22:0); PA(18:1(11Z)/22:1(13Z)); PA(18:1(11Z)/22:2(13Z,16Z)); PA(18:1(11Z)/22:4(7Z,10Z,13Z,16Z)); PA(18:1(11Z)/22:5(4Z,7Z,10Z,13Z,16Z)); PA(18:1(11Z)/22:5(4Z,7Z,10Z,13Z,19Z)-O(16,17)); PA(18:1(11Z)/22:5(7Z,10Z,13Z,16Z,19Z)); PA(18:1(11Z)/22:6(4Z,7Z,10Z,12E,16Z,19Z)-OH(14)); PA(18:1(11Z)/22:6(4Z,7Z,10Z,13E,15E,19Z)-OH(17)); PA(18:1(11Z)/22:6(4Z,7Z,10Z,13Z,16Z,19Z)); PA(18:1(11Z)/22:6(4Z,7Z,11E,13Z,15E,19Z)-2OH(10S,17)); PA(18:1(11Z)/22:6(4Z,8Z,10Z,13Z,16Z,19Z)-OH(7)); PA(18:1(11Z)/22:6(5Z,7Z,10Z,13Z,16Z,19Z)-OH(4)); PA(18:1(11Z)/22:6(5Z,8E,10Z,13Z,15E,19Z)-2OH(7S, 17S)); PA(18:1(11Z)/24:0); PA(18:1(11Z)/24:1(15Z)); PA(18:1(11Z)/5-iso PGF2VI); PA(18:1(11Z)/6 keto-PGF1alpha); PA(18:1(11Z)/LTE4); PA(18:1(11Z)/PGD1); PA(18:1(11Z)/PGD2); PA(18:1(11Z)/PGE1); PA(18:1(11Z)/PGE2); PA(18:1(11Z)/PGF1alpha); PA(18:1(11Z)/PGF2alpha); PA(18:1(11Z)/PGJ2); PA(18:1(11Z)/TXB2); PA(18:1(12Z)-2OH(9,10)/10:0); PA(18:1(12Z)-2OH(9,10)/12:0); PA(18:1(12Z)-2OH(9,10)/13:0); PA(18:1(12Z)-2OH(9,10)/14:0); PA(18:1(12Z)-2OH(9,10)/14:1(9Z)); PA(18:1(12Z)-2OH(9,10)/15:0); PA(18:1(12Z)-2OH(9,10)/16:0); PA(18:1(12Z)-2OH(9,10)/16:1(9Z)); PA(18:1(12Z)-2OH(9,10)/17:0); PA(18:1(12Z)-2OH(9,10)/18:0); PA(18:1(12Z)-2OH(9,10)/18:1(11Z)); PA(18:1(12Z)-2OH(9,10)/18:1(9Z)); PA(18:1(12Z)-2OH(9,10)/18:2(9Z,11Z)); PA(18:1(12Z)-2OH(9,10)/18:2(9Z,12Z)); PA(18:1(12Z)-2OH(9,10)/18:3(6Z,9Z,12Z)); PA(18:1(12Z)-2OH(9,10)/18:3(9Z,12Z,15Z)); PA(18:1(12Z)-2OH(9,10)/18:4(6Z,9Z,12Z,15Z)); PA(18:1(12Z)-2OH(9,10)/19:0); PA(18:1(12Z)-2OH(9,10)/19:2(10Z,13Z)); PA(18:1(12Z)-2OH(9,10)/20:0); PA(18:1(12Z)-2OH(9,10)/20:1(11Z)); PA(18:1(12Z)-2OH(9,10)/20:2(11Z,14Z)); PA(18:1(12Z)-2OH(9,10)/20:3(5Z,8Z,11Z)); PA(18:1(12Z)-2OH(9,10)/20:3(8Z,11Z,14Z)); PA(18:1(12Z)-2OH(9,10)/20:4(5Z,8Z,11Z,14Z)); PA(18:1(12Z)-2OH(9,10)/20:4(8Z,11Z,14Z,17Z)); PA(18:1(12Z)-2OH(9,10)/20:5(5Z,8Z,11Z,14Z,17Z)); PA(18:1(12Z)-2OH(9,10)/21:0); PA(18:1(12Z)-2OH(9,10)/22:0); PA(18:1(12Z)-2OH(9,10)/22:1(13Z)); PA(18:1(12Z)-2OH(9,10)/22:2(13Z,16Z)); PA(18:1(12Z)-2OH(9,10)/22:4(7Z,10Z,13Z,16Z)); PA(18:1(12Z)-2OH(9,10)/22:5(4Z,7Z,10Z,13Z,16Z)); PA(18:1(12Z)-2OH(9,10)/22:5(7Z,10Z,13Z,16Z,19Z)); PA(18:1(12Z)-2OH(9,10)/22:6(4Z,7Z,10Z,13Z,16Z,19Z)); PA(18:1(12Z)-2OH(9,10)/24:0); PA(18:1(12Z)-2OH(9,10)/24:1(15Z)); PA(18:1(12Z)-2OH(9,10)/2:0); PA(18:1(12Z)-2OH(9,10)/8:0); PA(18:1(12Z)-2OH(9,10)/a-13:0); PA(18:1(12Z)-2OH(9,10)/a-15:0); PA(18:1(12Z)-2OH(9,10)/a-17:0); PA(18:1(12Z)-2OH(9,10)/a-21:0); PA(18:1(12Z)-2OH(9,10)/a-25:0); PA(18:1(12Z)-2OH(9,10)/i-12:0); PA(18:1(12Z)-2OH(9,10)/i-13:0); PA(18:1(12Z)-2OH(9,10)/i-14:0); PA(18:1(12Z)-2OH(9,10)/i-15:0); PA(18:1(12Z)-2OH(9,10)/i-16:0); PA(18:1(12Z)-2OH(9,10)/i-17:0); PA(18:1(12Z)-2OH(9,10)/i-18:0); PA(18:1(12Z)-2OH(9,10)/i-19:0); PA(18:1(12Z)-2OH(9,10)/i-20:0); PA(18:1(12Z)-2OH(9,10)/i-21:0); PA(18:1(12Z)-2OH(9,10)/i-22:0); PA(18:1(12Z)-2OH(9,10)/i-24:0); PA(18:1(12Z)-2OH(9,10)/P-16:0); PA(18:1(12Z)-O(9S,10R)/10:0); PA(18:1(12Z)-O(9S,10R)/12:0); PA(18:1(12Z)-O(9S,10R)/13:0); PA(18:1(12Z)-O(9S,10R)/14:0); PA(18:1(12Z)-O(9S,10R)/14:1(9Z)); PA(18:1(12Z)-O(9S,10R)/15:0); PA(18:1(12Z)-O(9S,10R)/16:0); PA(18:1(12Z)-O(9S,10R)/16:1(9Z)); PA(18:1(12Z)-O(9S,10R)/17:0); PA(18:1(12Z)-O(9S,10R)/18:0); PA(18:1(12Z)-O(9S,10R)/18:1(11Z)); PA(18:1(12Z)-O(9S,10R)/18:1(9Z)); PA(18:1(12Z)-O(9S,10R)/18:2(9Z,11Z)); PA(18:1(12Z)-O(9S,10R)/18:2(9Z,12Z)); PA(18:1(12Z)-O(9S,10R)/18:3(6Z,9Z,12Z)); PA(18:1(12Z)-O(9S,10R)/18:3(9Z,12Z,15Z)); PA(18:1(12Z)-O(9S,10R)/18:4(6Z,9Z,12Z,15Z)); PA(18:1(12Z)-O(9S,10R)/19:0); PA(18:1(12Z)-O(9S,10R)/19:2(10Z,13Z)); PA(18:1(12Z)-O(9S,10R)/20:0); PA(18:1(12Z)-O(9S,10R)/20:1(11Z)); PA(18:1(12Z)-O(9S,10R)/20:2(11Z,14Z)); PA(18:1(12Z)-O(9S,10R)/20:3(5Z,8Z,11Z)); PA(18:1(12Z)-O(9S,10R)/20:3(8Z,11Z,14Z)); PA(18:1(12Z)-O(9S,10R)/20:4(5Z,8Z,11Z,14Z)); PA(18:1(12Z)-O(9S,10R)/20:4(8Z,11Z,14Z,17Z)); PA(18:1(12Z)-O(9S,10R)/20:5(5Z,8Z,11Z,14Z,17Z)); PA(18:1(12Z)-O(9S,10R)/21:0); PA(18:1(12Z)-O(9S,10R)/22:0); PA(18:1(12Z)-O(9S,10R)/22:1(13Z)); PA(18:1(12Z)-O(9S,10R)/22:2(13Z,16Z)); PA(18:1(12Z)-O(9S,10R)/22:4(7Z,10Z,13Z,16Z)); PA(18:1(12Z)-O(9S,10R)/22:5(4Z,7Z,10Z,13Z,16Z)); PA(18:1(12Z)-O(9S,10R)/22:5(7Z,10Z,13Z,16Z,19Z)); PA(18:1(12Z)-O(9S,10R)/22:6(4Z,7Z,10Z,13Z,16Z,19Z)); PA(18:1(12Z)-O(9S,10R)/24:0); PA(18:1(12Z)-O(9S,10R)/24:1(15Z)); PA(18:1(12Z)-O(9S,10R)/2:0); PA(18:1(12Z)-O(9S,10R)/8:0); PA(18:1(12Z)-O(9S,10R)/a-13:0); PA(18:1(12Z)-O(9S,10R)/a-15:0); PA(18:1(12Z)-O(9S,10R)/a-17:0); PA(18:1(12Z)-O(9S,10R)/a-21:0); PA(18:1(12Z)-O(9S,10R)/a-25:0); PA(18:1(12Z)-O(9S,10R)/i-12:0); PA(18:1(12Z)-O(9S,10R)/i-13:0); PA(18:1(12Z)-O(9S,10R)/i-14:0); PA(18:1(12Z)-O(9S,10R)/i-15:0); PA(18:1(12Z)-O(9S,10R)/i-16:0); PA(18:1(12Z)-O(9S,10R)/i-17:0); PA(18:1(12Z)-O(9S,10R)/i-18:0); PA(18:1(12Z)-O(9S,10R)/i-19:0); PA(18:1(12Z)-O(9S,10R)/i-20:0); PA(18:1(12Z)-O(9S,10R)/i-21:0); PA(18:1(12Z)-O(9S,10R)/i-22:0); PA(18:1(12Z)-O(9S,10R)/i-24:0); PA(18:1(12Z)-O(9S,10R)/P-16:0); PA(18:1(9Z)-O(12,13)/10:0); PA(18:1(9Z)-O(12,13)/12:0); PA(18:1(9Z)-O(12,13)/13:0); PA(18:1(9Z)-O(12,13)/14:0); PA(18:1(9Z)-O(12,13)/14:1(9Z)); PA(18:1(9Z)-O(12,13)/15:0); PA(18:1(9Z)-O(12,13)/16:0); PA(18:1(9Z)-O(12,13)/16:1(9Z)); PA(18:1(9Z)-O(12,13)/17:0); PA(18:1(9Z)-O(12,13)/18:0); PA(18:1(9Z)-O(12,13)/18:1(11Z)); PA(18:1(9Z)-O(12,13)/18:1(9Z)); PA(18:1(9Z)-O(12,13)/18:2(9Z,11Z)); PA(18:1(9Z)-O(12,13)/18:2(9Z,12Z)); PA(18:1(9Z)-O(12,13)/18:3(6Z,9Z,12Z)); PA(18:1(9Z)-O(12,13)/18:3(9Z,12Z,15Z)); PA(18:1(9Z)-O(12,13)/18:4(6Z,9Z,12Z,15Z)); PA(18:1(9Z)-O(12,13)/19:0); PA(18:1(9Z)-O(12,13)/19:2(10Z,13Z)); PA(18:1(9Z)-O(12,13)/20:0); PA(18:1(9Z)-O(12,13)/20:1(11Z)); PA(18:1(9Z)-O(12,13)/20:2(11Z,14Z)); PA(18:1(9Z)-O(12,13)/20:3(5Z,8Z,11Z)); PA(18:1(9Z)-O(12,13)/20:3(8Z,11Z,14Z)); PA(18:1(9Z)-O(12,13)/20:4(5Z,8Z,11Z,14Z)); PA(18:1(9Z)-O(12,13)/20:4(8Z,11Z,14Z,17Z)); PA(18:1(9Z)-O(12,13)/20:5(5Z,8Z,11Z,14Z,17Z)); PA(18:1(9Z)-O(12,13)/21:0); PA(18:1(9Z)-O(12,13)/22:0); PA(18:1(9Z)-O(12,13)/22:1(13Z)); PA(18:1(9Z)-O(12,13)/22:2(13Z,16Z)); PA(18:1(9Z)-O(12,13)/22:4(7Z,10Z,13Z,16Z)); PA(18:1(9Z)-O(12,13)/22:5(4Z,7Z,10Z,13Z,16Z)); PA(18:1(9Z)-O(12,13)/22:5(7Z,10Z,13Z,16Z,19Z)); PA(18:1(9Z)-O(12,13)/22:6(4Z,7Z,10Z,13Z,16Z,19Z)); PA(18:1(9Z)-O(12,13)/24:0); PA(18:1(9Z)-O(12,13)/24:1(15Z)); PA(18:1(9Z)-O(12,13)/2:0); PA(18:1(9Z)-O(12,13)/8:0); PA(18:1(9Z)-O(12,13)/a-13:0); PA(18:1(9Z)-O(12,13)/a-15:0); PA(18:1(9Z)-O(12,13)/a-17:0); PA(18:1(9Z)-O(12,13)/a-21:0); PA(18:1(9Z)-O(12,13)/a-25:0); PA(18:1(9Z)-O(12,13)/i-12:0); PA(18:1(9Z)-O(12,13)/i-13:0); PA(18:1(9Z)-O(12,13)/i-14:0); PA(18:1(9Z)-O(12,13)/i-15:0); PA(18:1(9Z)-O(12,13)/i-16:0); PA(18:1(9Z)-O(12,13)/i-17:0); PA(18:1(9Z)-O(12,13)/i-18:0); PA(18:1(9Z)-O(12,13)/i-19:0); PA(18:1(9Z)-O(12,13)/i-20:0); PA(18:1(9Z)-O(12,13)/i-21:0); PA(18:1(9Z)-O(12,13)/i-22:0); PA(18:1(9Z)-O(12,13)/i-24:0); PA(18:1(9Z)-O(12,13)/P-16:0); PA(18:1(9Z)/14:0); PA(18:1(9Z)/14:1(9Z)); PA(18:1(9Z)/15:0); PA(18:1(9Z)/16:0); PA(18:1(9Z)/16:1(9Z)); PA(18:1(9Z)/18:0); PA(18:1(9Z)/18:1(12Z)-2OH(9,10)); PA(18:1(9Z)/18:1(12Z)-O(9S,10R)); PA(18:1(9Z)/18:1(9Z)-O(12,13)); PA(18:1(9Z)/18:2(10E,12Z)+=O(9)); PA(18:1(9Z)/18:2(9Z,11E)+=O(13)); PA(18:1(9Z)/18:2(9Z,12Z)); PA(18:1(9Z)/18:3(10,12,15)-OH(9)); PA(18:1(9Z)/18:3(6Z,9Z,12Z)); PA(18:1(9Z)/18:3(9,11,15)-OH(13)); PA(18:1(9Z)/18:3(9Z,12Z,15Z)); PA(18:1(9Z)/18:4(6Z,9Z,12Z,15Z)); PA(18:1(9Z)/20:0); PA(18:1(9Z)/20:1(11Z)); PA(18:1(9Z)/20:2(11Z,14Z)); PA(18:1(9Z)/20:3(5Z,11Z,14Z)-O(8,9)); PA(18:1(9Z)/20:3(5Z,8Z,11Z)); PA(18:1(9Z)/20:3(5Z,8Z,11Z)-O(14R,15S)); PA(18:1(9Z)/20:3(5Z,8Z,14Z)-O(11S,12R)); PA(18:1(9Z)/20:3(6,8,11)-OH(5)); PA(18:1(9Z)/20:3(8Z,11Z,14Z)); PA(18:1(9Z)/20:3(8Z,11Z,14Z)-2OH(5,6)); PA(18:1(9Z)/20:3(8Z,11Z,14Z)-O(5,6)); PA(18:1(9Z)/20:4(5E,8Z,12Z,14Z)-OH(11R)); PA(18:1(9Z)/20:4(5Z,7E,11Z,14Z)-OH(9)); PA(18:1(9Z)/20:4(5Z,8Z,10E,14Z)-OH(12S)); PA(18:1(9Z)/20:4(5Z,8Z,11Z,13E)+=O(15)); PA(18:1(9Z)/20:4(5Z,8Z,11Z,13E)-OH(15S)); PA(18:1(9Z)/20:4(5Z,8Z,11Z,14Z)); PA(18:1(9Z)/20:4(5Z,8Z,11Z,14Z)-OH(16R)); PA(18:1(9Z)/20:4(5Z,8Z,11Z,14Z)-OH(17)); PA(18:1(9Z)/20:4(5Z,8Z,11Z,14Z)-OH(18R)); PA(18:1(9Z)/20:4(5Z,8Z,11Z,14Z)-OH(19S)); PA(18:1(9Z)/20:4(5Z,8Z,11Z,14Z)-OH(20)); PA(18:1(9Z)/20:4(6E,8Z,11Z,13E)-2OH(5S,15S)); PA(18:1(9Z)/20:4(6E,8Z,11Z,14Z)+=O(5)); PA(18:1(9Z)/20:4(6E,8Z,11Z,14Z)-OH(5S)); PA(18:1(9Z)/20:4(6Z,8E,10E,14Z)-2OH(5S,12R)); PA(18:1(9Z)/20:4(7E,9E,11Z,13E)-3OH(5S,6R,15S)); PA(18:1(9Z)/20:4(8Z,11Z,14Z,17Z)); PA(18:1(9Z)/20:4(8Z,11Z,14Z,17Z)-2OH(5S,6R)); PA(18:1(9Z)/20:5(5Z,8Z,10E,14Z,17Z)-OH(12)); PA(18:1(9Z)/20:5(5Z,8Z,11Z,14Z,16E)-OH(18)); PA(18:1(9Z)/20:5(5Z,8Z,11Z,14Z,16E)-OH(18R)); PA(18:1(9Z)/20:5(5Z,8Z,11Z,14Z,17Z)); PA(18:1(9Z)/20:5(6E,8Z,11Z,14Z,17Z)-OH(5)); PA(18:1(9Z)/20:5(7Z,9Z,11E,13E,17Z)-3OH(5,6,15)); PA(18:1(9Z)/22:0); PA(18:1(9Z)/22:1(13Z)); PA(18:1(9Z)/22:2(13Z,16Z)); PA(18:1(9Z)/22:4(7Z,10Z,13Z,16Z)); PA(18:1(9Z)/22:5(4Z,7Z,10Z,13Z,16Z)); PA(18:1(9Z)/22:5(4Z,7Z,10Z,13Z,19Z)-O(16,17)); PA(18:1(9Z)/22:5(7Z,10Z,13Z,16Z,19Z)); PA(18:1(9Z)/22:6(4Z,7Z,10Z,12E,16Z,19Z)-OH(14)); PA(18:1(9Z)/22:6(4Z,7Z,10Z,13E,15E,19Z)-OH(17)); PA(18:1(9Z)/22:6(4Z,7Z,10Z,13Z,16Z,19Z)); PA(18:1(9Z)/22:6(4Z,7Z,11E,13Z,15E,19Z)-2OH(10S,17)); PA(18:1(9Z)/22:6(4Z,8Z,10Z,13Z,16Z,19Z)-OH(7)); PA(18:1(9Z)/22:6(5Z,7Z,10Z,13Z,16Z,19Z)-OH(4)); PA(18:1(9Z)/22:6(5Z,8E,10Z,13Z,15E,19Z)-2OH(7S, 17S)); PA(18:1(9Z)/24:0); PA(18:1(9Z)/24:1(15Z)); PA(18:1(9Z)/5-iso PGF2VI); PA(18:1(9Z)/6 keto-PGF1alpha); PA(18:1(9Z)/LTE4); PA(18:1(9Z)/PGD1); PA(18:1(9Z)/PGD2); PA(18:1(9Z)/PGE1); PA(18:1(9Z)/PGE2); PA(18:1(9Z)/PGF1alpha); PA(18:1(9Z)/PGF2alpha); PA(18:1(9Z)/PGJ2); PA(18:1(9Z)/TXB2); PA(18:2(10E,12Z)+=O(9)/10:0); PA(18:2(10E,12Z)+=O(9)/12:0); PA(18:2(10E,12Z)+=O(9)/13:0); PA(18:2(10E,12Z)+=O(9)/14:0); PA(18:2(10E,12Z)+=O(9)/14:1(9Z)); PA(18:2(10E,12Z)+=O(9)/15:0); PA(18:2(10E,12Z)+=O(9)/16:0); PA(18:2(10E,12Z)+=O(9)/16:1(9Z)); PA(18:2(10E,12Z)+=O(9)/17:0); PA(18:2(10E,12Z)+=O(9)/18:0); PA(18:2(10E,12Z)+=O(9)/18:1(11Z)); PA(18:2(10E,12Z)+=O(9)/18:1(9Z)); PA(18:2(10E,12Z)+=O(9)/18:2(9Z,11Z)); PA(18:2(10E,12Z)+=O(9)/18:2(9Z,12Z)); PA(18:2(10E,12Z)+=O(9)/18:3(6Z,9Z,12Z)); PA(18:2(10E,12Z)+=O(9)/18:3(9Z,12Z,15Z)); PA(18:2(10E,12Z)+=O(9)/18:4(6Z,9Z,12Z,15Z)); PA(18:2(10E,12Z)+=O(9)/19:0); PA(18:2(10E,12Z)+=O(9)/19:2(10Z,13Z)); PA(18:2(10E,12Z)+=O(9)/20:0); PA(18:2(10E,12Z)+=O(9)/20:1(11Z)); PA(18:2(10E,12Z)+=O(9)/20:2(11Z,14Z)); PA(18:2(10E,12Z)+=O(9)/20:3(5Z,8Z,11Z)); PA(18:2(10E,12Z)+=O(9)/20:3(8Z,11Z,14Z)); PA(18:2(10E,12Z)+=O(9)/20:4(5Z,8Z,11Z,14Z)); PA(18:2(10E,12Z)+=O(9)/20:4(8Z,11Z,14Z,17Z)); PA(18:2(10E,12Z)+=O(9)/20:5(5Z,8Z,11Z,14Z,17Z)); PA(18:2(10E,12Z)+=O(9)/21:0); PA(18:2(10E,12Z)+=O(9)/22:0); PA(18:2(10E,12Z)+=O(9)/22:1(13Z)); PA(18:2(10E,12Z)+=O(9)/22:2(13Z,16Z)); PA(18:2(10E,12Z)+=O(9)/22:4(7Z,10Z,13Z,16Z)); PA(18:2(10E,12Z)+=O(9)/22:5(4Z,7Z,10Z,13Z,16Z)); PA(18:2(10E,12Z)+=O(9)/22:5(7Z,10Z,13Z,16Z,19Z)); PA(18:2(10E,12Z)+=O(9)/22:6(4Z,7Z,10Z,13Z,16Z,19Z)); PA(18:2(10E,12Z)+=O(9)/24:0); PA(18:2(10E,12Z)+=O(9)/24:1(15Z)); PA(18:2(10E,12Z)+=O(9)/2:0); PA(18:2(10E,12Z)+=O(9)/8:0); PA(18:2(10E,12Z)+=O(9)/a-13:0); PA(18:2(10E,12Z)+=O(9)/a-15:0); PA(18:2(10E,12Z)+=O(9)/a-17:0); PA(18:2(10E,12Z)+=O(9)/a-21:0); PA(18:2(10E,12Z)+=O(9)/a-25:0); PA(18:2(10E,12Z)+=O(9)/i-12:0); PA(18:2(10E,12Z)+=O(9)/i-13:0); PA(18:2(10E,12Z)+=O(9)/i-14:0); PA(18:2(10E,12Z)+=O(9)/i-15:0); PA(18:2(10E,12Z)+=O(9)/i-16:0); PA(18:2(10E,12Z)+=O(9)/i-17:0); PA(18:2(10E,12Z)+=O(9)/i-18:0); PA(18:2(10E,12Z)+=O(9)/i-19:0); PA(18:2(10E,12Z)+=O(9)/i-20:0); PA(18:2(10E,12Z)+=O(9)/i-21:0); PA(18:2(10E,12Z)+=O(9)/i-22:0); PA(18:2(10E,12Z)+=O(9)/i-24:0); PA(18:2(10E,12Z)+=O(9)/P-16:0); PA(18:2(9Z,11E)+=O(13)/10:0); PA(18:2(9Z,11E)+=O(13)/12:0); PA(18:2(9Z,11E)+=O(13)/13:0); PA(18:2(9Z,11E)+=O(13)/14:0); PA(18:2(9Z,11E)+=O(13)/14:1(9Z)); PA(18:2(9Z,11E)+=O(13)/15:0); PA(18:2(9Z,11E)+=O(13)/16:0); PA(18:2(9Z,11E)+=O(13)/16:1(9Z)); PA(18:2(9Z,11E)+=O(13)/17:0); PA(18:2(9Z,11E)+=O(13)/18:0); PA(18:2(9Z,11E)+=O(13)/18:1(11Z)); PA(18:2(9Z,11E)+=O(13)/18:1(9Z)); PA(18:2(9Z,11E)+=O(13)/18:2(9Z,11Z)); PA(18:2(9Z,11E)+=O(13)/18:2(9Z,12Z)); PA(18:2(9Z,11E)+=O(13)/18:3(6Z,9Z,12Z)); PA(18:2(9Z,11E)+=O(13)/18:3(9Z,12Z,15Z)); PA(18:2(9Z,11E)+=O(13)/18:4(6Z,9Z,12Z,15Z)); PA(18:2(9Z,11E)+=O(13)/19:0); PA(18:2(9Z,11E)+=O(13)/19:2(10Z,13Z)); PA(18:2(9Z,11E)+=O(13)/20:0); PA(18:2(9Z,11E)+=O(13)/20:1(11Z)); PA(18:2(9Z,11E)+=O(13)/20:2(11Z,14Z)); PA(18:2(9Z,11E)+=O(13)/20:3(5Z,8Z,11Z)); PA(18:2(9Z,11E)+=O(13)/20:3(8Z,11Z,14Z)); PA(18:2(9Z,11E)+=O(13)/20:4(5Z,8Z,11Z,14Z)); PA(18:2(9Z,11E)+=O(13)/20:4(8Z,11Z,14Z,17Z)); PA(18:2(9Z,11E)+=O(13)/20:5(5Z,8Z,11Z,14Z,17Z)); PA(18:2(9Z,11E)+=O(13)/21:0); PA(18:2(9Z,11E)+=O(13)/22:0); PA(18:2(9Z,11E)+=O(13)/22:1(13Z)); PA(18:2(9Z,11E)+=O(13)/22:2(13Z,16Z)); PA(18:2(9Z,11E)+=O(13)/22:4(7Z,10Z,13Z,16Z)); PA(18:2(9Z,11E)+=O(13)/22:5(4Z,7Z,10Z,13Z,16Z)); PA(18:2(9Z,11E)+=O(13)/22:5(7Z,10Z,13Z,16Z,19Z)); PA(18:2(9Z,11E)+=O(13)/22:6(4Z,7Z,10Z,13Z,16Z,19Z)); PA(18:2(9Z,11E)+=O(13)/24:0); PA(18:2(9Z,11E)+=O(13)/24:1(15Z)); PA(18:2(9Z,11E)+=O(13)/2:0); PA(18:2(9Z,11E)+=O(13)/8:0); PA(18:2(9Z,11E)+=O(13)/a-13:0); PA(18:2(9Z,11E)+=O(13)/a-15:0); PA(18:2(9Z,11E)+=O(13)/a-17:0); PA(18:2(9Z,11E)+=O(13)/a-21:0); PA(18:2(9Z,11E)+=O(13)/a-25:0); PA(18:2(9Z,11E)+=O(13)/i-12:0); PA(18:2(9Z,11E)+=O(13)/i-13:0); PA(18:2(9Z,11E)+=O(13)/i-14:0); PA(18:2(9Z,11E)+=O(13)/i-15:0); PA(18:2(9Z,11E)+=O(13)/i-16:0); PA(18:2(9Z,11E)+=O(13)/i-17:0); PA(18:2(9Z,11E)+=O(13)/i-18:0); PA(18:2(9Z,11E)+=O(13)/i-19:0); PA(18:2(9Z,11E)+=O(13)/i-20:0); PA(18:2(9Z,11E)+=O(13)/i-21:0); PA(18:2(9Z,11E)+=O(13)/i-22:0); PA(18:2(9Z,11E)+=O(13)/i-24:0); PA(18:2(9Z,11E)+=O(13)/P-16:0); PA(18:2(9Z,11Z)/18:1(12Z)-2OH(9,10)); PA(18:2(9Z,11Z)/18:1(12Z)-O(9S,10R)); PA(18:2(9Z,11Z)/18:1(9Z)-O(12,13)); PA(18:2(9Z,11Z)/18:2(10E,12Z)+=O(9)); PA(18:2(9Z,11Z)/18:2(9Z,11E)+=O(13)); PA(18:2(9Z,11Z)/18:3(10,12,15)-OH(9)); PA(18:2(9Z,11Z)/18:3(9,11,15)-OH(13)); PA(18:2(9Z,11Z)/20:3(5Z,11Z,14Z)-O(8,9)); PA(18:2(9Z,11Z)/20:3(5Z,8Z,11Z)-O(14R,15S)); PA(18:2(9Z,11Z)/20:3(5Z,8Z,14Z)-O(11S,12R)); PA(18:2(9Z,11Z)/20:3(6,8,11)-OH(5)); PA(18:2(9Z,11Z)/20:3(8Z,11Z,14Z)-2OH(5,6)); PA(18:2(9Z,11Z)/20:3(8Z,11Z,14Z)-O(5,6)); PA(18:2(9Z,11Z)/20:4(5E,8Z,12Z,14Z)-OH(11R)); PA(18:2(9Z,11Z)/20:4(5Z,7E,11Z,14Z)-OH(9)); PA(18:2(9Z,11Z)/20:4(5Z,8Z,10E,14Z)-OH(12S)); PA(18:2(9Z,11Z)/20:4(5Z,8Z,11Z,13E)+=O(15)); PA(18:2(9Z,11Z)/20:4(5Z,8Z,11Z,13E)-OH(15S)); PA(18:2(9Z,11Z)/20:4(5Z,8Z,11Z,14Z)-OH(16R)); PA(18:2(9Z,11Z)/20:4(5Z,8Z,11Z,14Z)-OH(17)); PA(18:2(9Z,11Z)/20:4(5Z,8Z,11Z,14Z)-OH(18R)); PA(18:2(9Z,11Z)/20:4(5Z,8Z,11Z,14Z)-OH(19S)); PA(18:2(9Z,11Z)/20:4(5Z,8Z,11Z,14Z)-OH(20)); PA(18:2(9Z,11Z)/20:4(6E,8Z,11Z,13E)-2OH(5S,15S)); PA(18:2(9Z,11Z)/20:4(6E,8Z,11Z,14Z)+=O(5)); PA(18:2(9Z,11Z)/20:4(6E,8Z,11Z,14Z)-OH(5S)); PA(18:2(9Z,11Z)/20:4(6Z,8E,10E,14Z)-2OH(5S,12R)); PA(18:2(9Z,11Z)/20:4(7E,9E,11Z,13E)-3OH(5S,6R,15S)); PA(18:2(9Z,11Z)/20:4(8Z,11Z,14Z,17Z)-2OH(5S,6R)); PA(18:2(9Z,11Z)/20:5(5Z,8Z,10E,14Z,17Z)-OH(12)); PA(18:2(9Z,11Z)/20:5(5Z,8Z,11Z,14Z,16E)-OH(18)); PA(18:2(9Z,11Z)/20:5(5Z,8Z,11Z,14Z,16E)-OH(18R)); PA(18:2(9Z,11Z)/20:5(6E,8Z,11Z,14Z,17Z)-OH(5)); PA(18:2(9Z,11Z)/20:5(7Z,9Z,11E,13E,17Z)-3OH(5,6,15)); PA(18:2(9Z,11Z)/22:5(4Z,7Z,10Z,13Z,19Z)-O(16,17)); PA(18:2(9Z,11Z)/22:6(4Z,7Z,10Z,12E,16Z,19Z)-OH(14)); PA(18:2(9Z,11Z)/22:6(4Z,7Z,10Z,13E,15E,19Z)-OH(17)); PA(18:2(9Z,11Z)/22:6(4Z,7Z,11E,13Z,15E,19Z)-2OH(10S,17)); PA(18:2(9Z,11Z)/22:6(4Z,8Z,10Z,13Z,16Z,19Z)-OH(7)); PA(18:2(9Z,11Z)/22:6(5Z,7Z,10Z,13Z,16Z,19Z)-OH(4)); PA(18:2(9Z,11Z)/22:6(5Z,8E,10Z,13Z,15E,19Z)-2OH(7S, 17S)); PA(18:2(9Z,11Z)/5-iso PGF2VI); PA(18:2(9Z,11Z)/6 keto-PGF1alpha); PA(18:2(9Z,11Z)/LTE4); PA(18:2(9Z,11Z)/PGD1); PA(18:2(9Z,11Z)/PGD2); PA(18:2(9Z,11Z)/PGE1); PA(18:2(9Z,11Z)/PGE2); PA(18:2(9Z,11Z)/PGF1alpha); PA(18:2(9Z,11Z)/PGF2alpha); PA(18:2(9Z,11Z)/PGJ2); PA(18:2(9Z,11Z)/TXB2); PA(18:2(9Z,12Z)/14:0); PA(18:2(9Z,12Z)/14:1(9Z)); PA(18:2(9Z,12Z)/15:0); PA(18:2(9Z,12Z)/16:0); PA(18:2(9Z,12Z)/16:1(9Z)); PA(18:2(9Z,12Z)/18:0); PA(18:2(9Z,12Z)/18:1(11Z)); PA(18:2(9Z,12Z)/18:1(12Z)-2OH(9,10)); PA(18:2(9Z,12Z)/18:1(12Z)-O(9S,10R)); PA(18:2(9Z,12Z)/18:1(9Z)); PA(18:2(9Z,12Z)/18:1(9Z)-O(12,13)); PA(18:2(9Z,12Z)/18:2(10E,12Z)+=O(9)); PA(18:2(9Z,12Z)/18:2(9Z,11E)+=O(13)); PA(18:2(9Z,12Z)/18:2(9Z,12Z)); PA(18:2(9Z,12Z)/18:3(10,12,15)-OH(9)); PA(18:2(9Z,12Z)/18:3(6Z,9Z,12Z)); PA(18:2(9Z,12Z)/18:3(9,11,15)-OH(13)); PA(18:2(9Z,12Z)/18:3(9Z,12Z,15Z)); PA(18:2(9Z,12Z)/18:4(6Z,9Z,12Z,15Z)); PA(18:2(9Z,12Z)/20:0); PA(18:2(9Z,12Z)/20:1(11Z)); PA(18:2(9Z,12Z)/20:2(11Z,14Z)); PA(18:2(9Z,12Z)/20:3(5Z,11Z,14Z)-O(8,9)); PA(18:2(9Z,12Z)/20:3(5Z,8Z,11Z)); PA(18:2(9Z,12Z)/20:3(5Z,8Z,11Z)-O(14R,15S)); PA(18:2(9Z,12Z)/20:3(5Z,8Z,14Z)-O(11S,12R)); PA(18:2(9Z,12Z)/20:3(6,8,11)-OH(5)); PA(18:2(9Z,12Z)/20:3(8Z,11Z,14Z)); PA(18:2(9Z,12Z)/20:3(8Z,11Z,14Z)-2OH(5,6)); PA(18:2(9Z,12Z)/20:3(8Z,11Z,14Z)-O(5,6)); PA(18:2(9Z,12Z)/20:4(5E,8Z,12Z,14Z)-OH(11R)); PA(18:2(9Z,12Z)/20:4(5Z,7E,11Z,14Z)-OH(9)); PA(18:2(9Z,12Z)/20:4(5Z,8Z,10E,14Z)-OH(12S)); PA(18:2(9Z,12Z)/20:4(5Z,8Z,11Z,13E)+=O(15)); PA(18:2(9Z,12Z)/20:4(5Z,8Z,11Z,13E)-OH(15S)); PA(18:2(9Z,12Z)/20:4(5Z,8Z,11Z,14Z)); PA(18:2(9Z,12Z)/20:4(5Z,8Z,11Z,14Z)-OH(16R)); PA(18:2(9Z,12Z)/20:4(5Z,8Z,11Z,14Z)-OH(17)); PA(18:2(9Z,12Z)/20:4(5Z,8Z,11Z,14Z)-OH(18R)); PA(18:2(9Z,12Z)/20:4(5Z,8Z,11Z,14Z)-OH(19S)); PA(18:2(9Z,12Z)/20:4(5Z,8Z,11Z,14Z)-OH(20)); PA(18:2(9Z,12Z)/20:4(6E,8Z,11Z,13E)-2OH(5S,15S)); PA(18:2(9Z,12Z)/20:4(6E,8Z,11Z,14Z)+=O(5)); PA(18:2(9Z,12Z)/20:4(6E,8Z,11Z,14Z)-OH(5S)); PA(18:2(9Z,12Z)/20:4(6Z,8E,10E,14Z)-2OH(5S,12R)); PA(18:2(9Z,12Z)/20:4(7E,9E,11Z,13E)-3OH(5S,6R,15S)); PA(18:2(9Z,12Z)/20:4(8Z,11Z,14Z,17Z)); PA(18:2(9Z,12Z)/20:4(8Z,11Z,14Z,17Z)-2OH(5S,6R)); PA(18:2(9Z,12Z)/20:5(5Z,8Z,10E,14Z,17Z)-OH(12)); PA(18:2(9Z,12Z)/20:5(5Z,8Z,11Z,14Z,16E)-OH(18)); PA(18:2(9Z,12Z)/20:5(5Z,8Z,11Z,14Z,16E)-OH(18R)); PA(18:2(9Z,12Z)/20:5(5Z,8Z,11Z,14Z,17Z)); PA(18:2(9Z,12Z)/20:5(6E,8Z,11Z,14Z,17Z)-OH(5)); PA(18:2(9Z,12Z)/20:5(7Z,9Z,11E,13E,17Z)-3OH(5,6,15)); PA(18:2(9Z,12Z)/22:0); PA(18:2(9Z,12Z)/22:1(13Z)); PA(18:2(9Z,12Z)/22:2(13Z,16Z)); PA(18:2(9Z,12Z)/22:4(7Z,10Z,13Z,16Z)); PA(18:2(9Z,12Z)/22:5(4Z,7Z,10Z,13Z,16Z)); PA(18:2(9Z,12Z)/22:5(4Z,7Z,10Z,13Z,19Z)-O(16,17)); PA(18:2(9Z,12Z)/22:5(7Z,10Z,13Z,16Z,19Z)); PA(18:2(9Z,12Z)/22:6(4Z,7Z,10Z,12E,16Z,19Z)-OH(14)); PA(18:2(9Z,12Z)/22:6(4Z,7Z,10Z,13E,15E,19Z)-OH(17)); PA(18:2(9Z,12Z)/22:6(4Z,7Z,10Z,13Z,16Z,19Z)); PA(18:2(9Z,12Z)/22:6(4Z,7Z,11E,13Z,15E,19Z)-2OH(10S,17)); PA(18:2(9Z,12Z)/22:6(4Z,8Z,10Z,13Z,16Z,19Z)-OH(7)); PA(18:2(9Z,12Z)/22:6(5Z,7Z,10Z,13Z,16Z,19Z)-OH(4)); PA(18:2(9Z,12Z)/22:6(5Z,8E,10Z,13Z,15E,19Z)-2OH(7S, 17S)); PA(18:2(9Z,12Z)/24:0); PA(18:2(9Z,12Z)/24:1(15Z)); PA(18:2(9Z,12Z)/5-iso PGF2VI); PA(18:2(9Z,12Z)/6 keto-PGF1alpha); PA(18:2(9Z,12Z)/LTE4); PA(18:2(9Z,12Z)/PGD1); PA(18:2(9Z,12Z)/PGD2); PA(18:2(9Z,12Z)/PGE1); PA(18:2(9Z,12Z)/PGE2); PA(18:2(9Z,12Z)/PGF1alpha); PA(18:2(9Z,12Z)/PGF2alpha); PA(18:2(9Z,12Z)/PGJ2); PA(18:2(9Z,12Z)/TXB2); PA(18:3(10,12,15)-OH(9)/10:0); PA(18:3(10,12,15)-OH(9)/12:0); PA(18:3(10,12,15)-OH(9)/13:0); PA(18:3(10,12,15)-OH(9)/14:0); PA(18:3(10,12,15)-OH(9)/14:1(9Z)); PA(18:3(10,12,15)-OH(9)/15:0); PA(18:3(10,12,15)-OH(9)/16:0); PA(18:3(10,12,15)-OH(9)/16:1(9Z)); PA(18:3(10,12,15)-OH(9)/17:0); PA(18:3(10,12,15)-OH(9)/18:0); PA(18:3(10,12,15)-OH(9)/18:1(11Z)); PA(18:3(10,12,15)-OH(9)/18:1(9Z)); PA(18:3(10,12,15)-OH(9)/18:2(9Z,11Z)); PA(18:3(10,12,15)-OH(9)/18:2(9Z,12Z)); PA(18:3(10,12,15)-OH(9)/18:3(6Z,9Z,12Z)); PA(18:3(10,12,15)-OH(9)/18:3(9Z,12Z,15Z)); PA(18:3(10,12,15)-OH(9)/18:4(6Z,9Z,12Z,15Z)); PA(18:3(10,12,15)-OH(9)/19:0); PA(18:3(10,12,15)-OH(9)/19:2(10Z,13Z)); PA(18:3(10,12,15)-OH(9)/20:0); PA(18:3(10,12,15)-OH(9)/20:1(11Z)); PA(18:3(10,12,15)-OH(9)/20:2(11Z,14Z)); PA(18:3(10,12,15)-OH(9)/20:3(5Z,8Z,11Z)); PA(18:3(10,12,15)-OH(9)/20:3(8Z,11Z,14Z)); PA(18:3(10,12,15)-OH(9)/20:4(5Z,8Z,11Z,14Z)); PA(18:3(10,12,15)-OH(9)/20:4(8Z,11Z,14Z,17Z)); PA(18:3(10,12,15)-OH(9)/20:5(5Z,8Z,11Z,14Z,17Z)); PA(18:3(10,12,15)-OH(9)/21:0); PA(18:3(10,12,15)-OH(9)/22:0); PA(18:3(10,12,15)-OH(9)/22:1(13Z)); PA(18:3(10,12,15)-OH(9)/22:2(13Z,16Z)); PA(18:3(10,12,15)-OH(9)/22:4(7Z,10Z,13Z,16Z)); PA(18:3(10,12,15)-OH(9)/22:5(4Z,7Z,10Z,13Z,16Z)); PA(18:3(10,12,15)-OH(9)/22:5(7Z,10Z,13Z,16Z,19Z)); PA(18:3(10,12,15)-OH(9)/22:6(4Z,7Z,10Z,13Z,16Z,19Z)); PA(18:3(10,12,15)-OH(9)/24:0); PA(18:3(10,12,15)-OH(9)/24:1(15Z)); PA(18:3(10,12,15)-OH(9)/2:0); PA(18:3(10,12,15)-OH(9)/8:0); PA(18:3(10,12,15)-OH(9)/a-13:0); PA(18:3(10,12,15)-OH(9)/a-15:0); PA(18:3(10,12,15)-OH(9)/a-17:0); PA(18:3(10,12,15)-OH(9)/a-21:0); PA(18:3(10,12,15)-OH(9)/a-25:0); PA(18:3(10,12,15)-OH(9)/i-12:0); PA(18:3(10,12,15)-OH(9)/i-13:0); PA(18:3(10,12,15)-OH(9)/i-14:0); PA(18:3(10,12,15)-OH(9)/i-15:0); PA(18:3(10,12,15)-OH(9)/i-16:0); PA(18:3(10,12,15)-OH(9)/i-17:0); PA(18:3(10,12,15)-OH(9)/i-18:0); PA(18:3(10,12,15)-OH(9)/i-19:0); PA(18:3(10,12,15)-OH(9)/i-20:0); PA(18:3(10,12,15)-OH(9)/i-21:0); PA(18:3(10,12,15)-OH(9)/i-22:0); PA(18:3(10,12,15)-OH(9)/i-24:0); PA(18:3(10,12,15)-OH(9)/P-16:0); PA(18:3(6Z,9Z,12Z)/14:0); PA(18:3(6Z,9Z,12Z)/14:1(9Z)); PA(18:3(6Z,9Z,12Z)/15:0); PA(18:3(6Z,9Z,12Z)/16:0); PA(18:3(6Z,9Z,12Z)/16:1(9Z)); PA(18:3(6Z,9Z,12Z)/18:0); PA(18:3(6Z,9Z,12Z)/18:1(11Z)); PA(18:3(6Z,9Z,12Z)/18:1(12Z)-2OH(9,10)); PA(18:3(6Z,9Z,12Z)/18:1(12Z)-O(9S,10R)); PA(18:3(6Z,9Z,12Z)/18:1(9Z)); PA(18:3(6Z,9Z,12Z)/18:1(9Z)-O(12,13)); PA(18:3(6Z,9Z,12Z)/18:2(10E,12Z)+=O(9)); PA(18:3(6Z,9Z,12Z)/18:2(9Z,11E)+=O(13)); PA(18:3(6Z,9Z,12Z)/18:2(9Z,12Z)); PA(18:3(6Z,9Z,12Z)/18:3(10,12,15)-OH(9)); PA(18:3(6Z,9Z,12Z)/18:3(6Z,9Z,12Z)); PA(18:3(6Z,9Z,12Z)/18:3(9Z,12Z,15Z)); PA(18:3(6Z,9Z,12Z)/18:4(6Z,9Z,12Z,15Z)); PA(18:3(6Z,9Z,12Z)/20:0); PA(18:3(6Z,9Z,12Z)/20:1(11Z)); PA(18:3(6Z,9Z,12Z)/20:2(11Z,14Z)); PA(18:3(6Z,9Z,12Z)/20:3(5Z,11Z,14Z)-O(8,9)); PA(18:3(6Z,9Z,12Z)/20:3(5Z,8Z,11Z)); PA(18:3(6Z,9Z,12Z)/20:3(5Z,8Z,11Z)-O(14R,15S)); PA(18:3(6Z,9Z,12Z)/20:3(5Z,8Z,14Z)-O(11S,12R)); PA(18:3(6Z,9Z,12Z)/20:3(6,8,11)-OH(5)); PA(18:3(6Z,9Z,12Z)/20:3(8Z,11Z,14Z)); PA(18:3(6Z,9Z,12Z)/20:3(8Z,11Z,14Z)-2OH(5,6)); PA(18:3(6Z,9Z,12Z)/20:3(8Z,11Z,14Z)-O(5,6)); PA(18:3(6Z,9Z,12Z)/20:4(5E,8Z,12Z,14Z)-OH(11R)); PA(18:3(6Z,9Z,12Z)/20:4(5Z,7E,11Z,14Z)-OH(9)); PA(18:3(6Z,9Z,12Z)/20:4(5Z,8Z,10E,14Z)-OH(12S)); PA(18:3(6Z,9Z,12Z)/20:4(5Z,8Z,11Z,13E)+=O(15)); PA(18:3(6Z,9Z,12Z)/20:4(5Z,8Z,11Z,13E)-OH(15S)); PA(18:3(6Z,9Z,12Z)/20:4(5Z,8Z,11Z,14Z)); PA(18:3(6Z,9Z,12Z)/20:4(5Z,8Z,11Z,14Z)-OH(16R)); PA(18:3(6Z,9Z,12Z)/20:4(5Z,8Z,11Z,14Z)-OH(17)); PA(18:3(6Z,9Z,12Z)/20:4(5Z,8Z,11Z,14Z)-OH(18R)); PA(18:3(6Z,9Z,12Z)/20:4(5Z,8Z,11Z,14Z)-OH(19S))